Transport, extracellular in Staphylococcus aureus M0539 (part 2 of 2)
Subsystem of AGORA2 Staphylococcus aureus M0539, a genome-scale metabolic model of Staphylococcus aureus M0539, version 2.01. It holds 190 reactions and 149 genes.

- ATP [cytosol] + Glycylproline [extracellular space] + H2O [cytosol] → ADP [cytosol] + Glycylproline [cytosol] + H+ [cytosol] + phosphate [cytosol]. Glycyl-L-proline transport via ABC system, encoded by (U1S_RS17250 or U1S_RS17230) or (U1S_RS17260 or U1S_RS17220) or (U1S_RS17245 or U1S_RS17225) or U1S_RS06790 or (U1S_RS17240 or U1S_RS17235 or U1S_RS09095).
- ATP [cytosol] + Glycyl-L-tyrosine [extracellular space] + H2O [cytosol] → ADP [cytosol] + Glycyl-L-tyrosine [cytosol] + H+ [cytosol] + phosphate [cytosol]. Glycyl-L-tyrosine transport via ABC system, encoded by (U1S_RS17230 or U1S_RS17250) or (U1S_RS17220 or U1S_RS17260) or (U1S_RS17245 or U1S_RS17225) or U1S_RS06790 or (U1S_RS17240 or U1S_RS09095 or U1S_RS17235).
- Glycine [extracellular space] + H+ [extracellular space] ⇌ Glycine [cytosol] + H+ [cytosol]. Glycine Reversible Transport via Proton Symport, encoded by 1158685.3.2487_7.peg or 1158685.3.512_7.peg.
- H2O [extracellular space] ⇌ H2O [cytosol]. H2O Transport via Diffusion, no gene assigned.
- Hydrogen sulfide [extracellular space] ⇌ Hydrogen sulfide [cytosol]. h2s transport (diffusion), no gene assigned.
- ATP [cytosol] + H2O [cytosol] + Protoheme [extracellular space] → ADP [cytosol] + H+ [cytosol] + Protoheme [cytosol] + phosphate [cytosol]. Heme transport via ABC system (EC 3.6.3.41), encoded by (U1S_RS05390 or U1S_RS17465 or U1S_RS08495) and U1S_RS05380 and U1S_RS05385.
- ATP [cytosol] + H2O [cytosol] + Hg2+ [cytosol] → ADP [cytosol] + H+ [cytosol] + Hg2+ [extracellular space] + phosphate [cytosol]. Mercury (Hg+2) ABC transporter, encoded by U1S_RS07230.
- L-histidine [cytosol] ⇌ L-histidine [extracellular space]. Transport of L-Histidine by Y+ Transporter, encoded by 1158685.3.390_16.peg.
- H+ [extracellular space] + L-isoleucine [extracellular space] ⇌ H+ [cytosol] + L-isoleucine [cytosol]. L-isoleucine reversible transport via proton symport, encoded by U1S_RS08845 or U1S_RS10565 or U1S_RS14055.
- L-isoleucine [extracellular space] + Sodium [extracellular space] → L-isoleucine [cytosol] + Sodium [cytosol]. Transport of L-Isoleucine  via Sodium Symport, encoded by 1158685.3.2148_27.peg.
- H+ [extracellular space] + Inosine [extracellular space] ⇌ H+ [cytosol] + Inosine [cytosol]. Inosine Transport in via Proton Symport, Reversible, encoded by U1S_RS15045.
- Lactose [extracellular space] + Phosphoenolpyruvate [cytosol] → Lactose 6-phosphate [cytosol] + Pyruvate [cytosol]. Lactose transport via PEP:Pyr PTS (EC 2.8.3.1), encoded by U1S_RS05455 or U1S_RS05460 or U1S_RS05455.
- H+ [extracellular space] + L-leucine [extracellular space] ⇌ H+ [cytosol] + L-leucine [cytosol]. L-leucine reversible transport via proton symport, encoded by U1S_RS08845 or U1S_RS14055 or U1S_RS10565.
- L-leucine [extracellular space] + Sodium [extracellular space] → L-leucine [cytosol] + Sodium [cytosol]. Transport of L-Leucine via Sodium Symport, encoded by 1158685.3.2148_27.peg.
- H+ [extracellular space] + L-lysine [cytosol] → H+ [cytosol] + L-lysine [extracellular space]. L-lysine transport out via proton antiport (cytoplasm to extracellular), encoded by U1S_RS16430.
- H+ [extracellular space] + L-lactate [extracellular space] ⇌ H+ [cytosol] + L-lactate [cytosol]. L-Lactate Reversible Transport via Proton Symport, encoded by U1S_RS08470 or U1S_RS06300.
- L-malate [extracellular space] + Sodium [extracellular space] ⇌ L-malate [cytosol] + Sodium [cytosol]. na1[c]/malate symporter, encoded by U1S_RS07905.
- H+ [extracellular space] + L-malate [extracellular space] ⇌ H+ [cytosol] + L-malate [cytosol]. L-malate reversible transport via proton symport, encoded by U1S_RS07905.
- ATP [cytosol] + H2O [cytosol] + Maltohexaose [extracellular space] → ADP [cytosol] + H+ [cytosol] + Maltohexaose [cytosol] + phosphate [cytosol]. maltohexaose transport via ABC system, encoded by U1S_RS08990 or U1S_RS08995 or U1S_RS08980 or U1S_RS08985.
- ATP [cytosol] + H2O [cytosol] + maltotriose [extracellular space] → ADP [cytosol] + H+ [cytosol] + maltotriose [cytosol] + phosphate [cytosol]. Maltotriose transport via ABC system (EC 3.6.3), encoded by U1S_RS08990 and U1S_RS08980 and U1S_RS08985 and U1S_RS08995.
- ATP [cytosol] + H2O [cytosol] + Maltose [extracellular space] → ADP [cytosol] + H+ [cytosol] + Maltose [cytosol] + phosphate [cytosol]. maltose transport via ABC system (EC 3.6.3.19), encoded by U1S_RS08980 or U1S_RS08980 or (U1S_RS08995 and U1S_RS08990 and U1S_RS08985).
- Maltose [extracellular space] + Phosphoenolpyruvate [cytosol] → Maltose 6-phosphate [cytosol] + Pyruvate [cytosol]. maltose transport via PEP:Pyr PTS, encoded by unknown gene and U1S_RS09120 and U1S_RS09120 and U1S_RS17690.
- D-Mannose 6-phosphate [extracellular space] + 2 phosphate [cytosol] → D-Mannose 6-phosphate [cytosol] + 2 phosphate [extracellular space]. Mannose-6-phosphate transport via phosphate antiport, encoded by U1S_RS09020.
- ATP [cytosol] + H2O [cytosol] + D-Mannose [extracellular space] → ADP [cytosol] + H+ [cytosol] + D-Mannose [cytosol] + phosphate [cytosol]. mannose transport via ABC transporter, no gene assigned.
- D-Mannose [extracellular space] + Phosphoenolpyruvate [cytosol] → D-Mannose 6-phosphate [cytosol] + Pyruvate [cytosol]. D-mannose transport via PEP:Pyr PTS, encoded by unknown gene and U1S_RS07645 and U1S_RS17690 and U1S_RS07645 and U1S_RS07645.
- ATP [cytosol] + H2O [cytosol] + L-methionyl-L-alanine [extracellular space] → ADP [cytosol] + H+ [cytosol] + L-methionyl-L-alanine [cytosol] + phosphate [cytosol]. L-methionyl-L-alanine transport via ABC system, encoded by (U1S_RS17230 or U1S_RS17250) or (U1S_RS17260 or U1S_RS17220) or (U1S_RS17245 or U1S_RS17225) or U1S_RS06790 or (U1S_RS17240 or U1S_RS09095 or U1S_RS17235).
- ATP [cytosol] + H2O [cytosol] + D-Methionine [extracellular space] → ADP [cytosol] + H+ [cytosol] + D-Methionine [cytosol] + phosphate [cytosol]. D-methionine transport via ABC system, encoded by (U1S_RS16495 or U1S_RS14685) and (U1S_RS16500 or U1S_RS14690) and unknown gene.
- ATP [cytosol] + H2O [cytosol] + L-Methionine Sulfoxide [extracellular space] → ADP [cytosol] + H+ [cytosol] + L-Methionine Sulfoxide [cytosol] + phosphate [cytosol]. L-methionine S-oxide transport via ABC system, encoded by (U1S_RS16500 or U1S_RS14690) and unknown gene and (U1S_RS16495 or U1S_RS14685).
- ATP [cytosol] + H2O [cytosol] + L-methionine-R-sulfoxide [extracellular space] → ADP [cytosol] + H+ [cytosol] + L-methionine-R-sulfoxide [cytosol] + phosphate [cytosol]. L-methionine R-oxide transport via ABC system, encoded by (U1S_RS16500 or U1S_RS14690) and unknown gene and (U1S_RS14685 or U1S_RS16495).
- ATP [cytosol] + H2O [cytosol] + L-methionine [extracellular space] → ADP [cytosol] + H+ [cytosol] + L-methionine [cytosol] + phosphate [cytosol]. L-methionine transport via ABC system, encoded by 1158685.3.1214_23.peg or 1158685.3.1565_23.peg or 1158685.3.753_28.peg or 1158685.3.755_26.peg.
- H+ [extracellular space] + L-methionine [extracellular space] ⇌ H+ [cytosol] + L-methionine [cytosol]. L-methionine reversible transport via proton symport, encoded by 1158685.3.400.peg.
- Menaquinone 8 [cytosol] ⇌ Menaquinone 8 [extracellular space]. Menaquinone Secretion/ Uptake (Menaquinone 8), no gene assigned.
- D-Mannitol [extracellular space] + Phosphoenolpyruvate [cytosol] → D-Mannitol 1-phosphate [cytosol] + Pyruvate [cytosol]. mannitol transport via PEP:Pyr PTS, encoded by U1S_RS05245 and unknown gene and U1S_RS05245 and U1S_RS17690 and U1S_RS05255.
- ATP [cytosol] + H2O [cytosol] + Mn2+ [extracellular space] → ADP [cytosol] + H+ [cytosol] + Mn2+ [cytosol] + phosphate [cytosol]. manganese transport via ABC system (EC 3.6.3.35), encoded by U1S_RS15585 and unknown gene and U1S_RS15590 and U1S_RS15595.
- H+ [extracellular space] + Mn2+ [extracellular space] → H+ [cytosol] + Mn2+ [cytosol]. manganese transport in via proton symport, encoded by U1S_RS17795.
- Menaquinone 7 [cytosol] → Menaquinone 7 [extracellular space]. Menaquinone 7 secretion, no gene assigned.
- H+ [cytosol] + Nicotinate [cytosol] ⇌ H+ [extracellular space] + Nicotinate [extracellular space]. Nicotinic acid transport by proton symport reversible, no gene assigned.
- H+ [extracellular space] + Sodium [cytosol] → H+ [cytosol] + Sodium [extracellular space]. sodium transport out via proton antiport, encoded by (U1S_RS15575 or U1S_RS17330 or U1S_RS06655) or ((U1S_RS15575 or U1S_RS17330 or U1S_RS06655) and U1S_RS05970).
- H+ [cytosol] + Nicotinamide [cytosol] ⇌ H+ [extracellular space] + Nicotinamide [extracellular space]. Nicotinamide transport by proton symport reversible, no gene assigned.
- Ammonium [extracellular space] ⇌ Ammonium [cytosol]. Transport of Ammonium ion (EC 3.2.1.18), no gene assigned.
- ATP [cytosol] + H2O [cytosol] + nickel [extracellular space] → ADP [cytosol] + H+ [cytosol] + nickel [cytosol] + phosphate [cytosol]. nickel transport via ABC system (EC 3.6.3.24), encoded by U1S_RS07920.
- H+ [extracellular space] + Nitrate [extracellular space] → H+ [cytosol] + Nitrate [cytosol]. nitrate transport in via proton symport, encoded by U1S_RS06400.
- Nitrite [cytosol] + Nitrate [extracellular space] → Nitrite [extracellular space] + Nitrate [cytosol]. nitrate transport in via nitrite antiport, encoded by 1158685.3.463_15.peg.
- O2 [extracellular space] → O2 [cytosol]. O2 transport in via diffusion, no gene assigned.
- ATP [cytosol] + H2O [cytosol] + Lead [cytosol] → ADP [cytosol] + H+ [cytosol] + Lead [extracellular space] + phosphate [cytosol]. Lead (Pb+2) ABC transporter, encoded by U1S_RS07230.
- Pimelate [extracellular space] ⇌ Pimelate [cytosol]. pimelate transport via diffusion, reversible, no gene assigned.
- ATP [cytosol] + H2O [cytosol] + phosphate [extracellular space] → ADP [cytosol] + H+ [cytosol] + 2 phosphate [cytosol]. phosphate transport via ABC system (EC 3.6.3.27), encoded by U1S_RS10460 and U1S_RS10465 and U1S_RS10470 and U1S_RS10475.
- H+ [extracellular space] + phosphate [extracellular space] → H+ [cytosol] + phosphate [cytosol]. PIt6b irreversible, encoded by U1S_RS15750.
- 3 Sodium [extracellular space] + phosphate [extracellular space] → 3 Sodium [cytosol] + phosphate [cytosol]. PIt7ir, encoded by U1S_RS08445.
- Sodium [extracellular space] + (R)-Pantothenate [extracellular space] → Sodium [cytosol] + (R)-Pantothenate [cytosol]. Pantothenate sodium symporter, encoded by 1158685.3.2689_1.peg.
- H+ [cytosol] + Diphosphate [cytosol] → H+ [extracellular space] + Diphosphate [extracellular space]. Diphosphate export via proton symport, encoded by U1S_RS15750.
- L-proline [extracellular space] ⇌ L-proline [cytosol]. Transport of Proline via Pat4, encoded by U1S_RS15305.
- H+ [extracellular space] + L-proline [extracellular space] → H+ [cytosol] + L-proline [cytosol]. L proline transport in via proton symport, encoded by U1S_RS15305.
- Sodium [extracellular space] + L-proline [extracellular space] → Sodium [cytosol] + L-proline [cytosol]. Na+/Proline-L Symporter, encoded by U1S_RS13400.
- ATP [cytosol] + H2O [cytosol] + Putrescine [extracellular space] → ADP [cytosol] + H+ [cytosol] + phosphate [cytosol] + Putrescine [cytosol]. Putrescine-ABC transport (EC 3.6.3.31), encoded by unknown genes and U1S_RS17780 and U1S_RS17775 and unknown gene and U1S_RS17765 and U1S_RS17770.
- H+ [extracellular space] + Riboflavin [extracellular space] ⇌ H+ [cytosol] + Riboflavin [cytosol]. riboflavin transport in via proton symport reversible, encoded by U1S_RS10930.
- Phosphoenolpyruvate [cytosol] + Salicin [extracellular space] → Pyruvate [cytosol] + Salicin 6-phosphate [cytosol]. salicin transport via PEP:Pyr PTS, encoded by unknown genes and U1S_RS17690 and unknown gene.
- Phosphoenolpyruvate [cytosol] + D-glucitol [extracellular space] → Pyruvate [cytosol] + D-Sorbitol 6-phosphate [cytosol]. D sorbitol transport via PEPPyr PTS, encoded by unknown genes and U1S_RS17690 and unknown genes.
- H+ [extracellular space] + L-serine [extracellular space] ⇌ H+ [cytosol] + L-serine [cytosol]. L-serine reversible transport via proton symport, encoded by U1S_RS06650 or U1S_RS12215.
- ATP [cytosol] + H2O [cytosol] + Siroheme [extracellular space] → ADP [cytosol] + H+ [cytosol] + phosphate [cytosol] + Siroheme [cytosol]. Siroheme transport via ABC system, no gene assigned.
- H+ [extracellular space] + sulfate [extracellular space] ⇌ H+ [cytosol] + sulfate [cytosol]. sulfate transport in via proton symport, no gene assigned.
- ATP [cytosol] + H2O [cytosol] + Spermidine [extracellular space] → ADP [cytosol] + H+ [cytosol] + phosphate [cytosol] + Spermidine [cytosol]. spermidine transport via ABC system (EC 3.6.3.31), encoded by unknown genes and U1S_RS17780 and unknown gene and U1S_RS17775 and U1S_RS17770 and U1S_RS17765.
- H+ [extracellular space] + Succinate [extracellular space] ⇌ H+ [cytosol] + Succinate [cytosol]. succinate transport via proton symport, no gene assigned.
- Phosphoenolpyruvate [cytosol] + Sucrose [extracellular space] → Pyruvate [cytosol] + Sucrose 6-phosphate [cytosol]. sucrose transport via PEP:Pyr PTS (EC 2.7.1.69), encoded by U1S_RS06355 and U1S_RS17690 and U1S_RS06355 and unknown gene.
- H+ [extracellular space] + Thymidine [extracellular space] ⇌ H+ [cytosol] + Thymidine [cytosol]. Thymidine Transport in via Proton Symport Reversible, encoded by U1S_RS15045.
- Sodium [extracellular space] + Thymidine [extracellular space] → Sodium [cytosol] + Thymidine [cytosol]. Thymidine Transport in via Sodium Symport, encoded by U1S_RS14085.
- ATP [cytosol] + H2O [cytosol] + Thiamin [extracellular space] → ADP [cytosol] + H+ [cytosol] + phosphate [cytosol] + Thiamin [cytosol]. thiamine transport via ABC system, no gene assigned.
- Thiamin [extracellular space] ⇌ Thiamin [cytosol]. Thiamine Transprot (Passive - Red Blood Cell), no gene assigned.
- H+ [extracellular space] + Trimethylamine N-oxide [extracellular space] ⇌ H+ [cytosol] + Trimethylamine N-oxide [cytosol]. Trimethylamine N-oxide transport via proton symport, reversible, no gene assigned.
- H+ [extracellular space] + trimethylamine [extracellular space] ⇌ H+ [cytosol] + trimethylamine [cytosol]. Trimethylamine transport via proton symport, reversible, no gene assigned.
- Phosphoenolpyruvate [cytosol] + Trehalose [extracellular space] → Pyruvate [cytosol] + alpha,alpha-Trehalose 6-phosphate [cytosol]. trehalose transport via PEP:Pyr PTS (EC 2.7.1.69), encoded by unknown gene and U1S_RS14745 and U1S_RS17690 and U1S_RS14745.
- H+ [extracellular space] + uracil [extracellular space] → H+ [cytosol] + uracil [cytosol]. uracil transport in via proton symport, encoded by U1S_RS09530.
- Urea [extracellular space] ⇌ Urea [cytosol]. Urea Transport via Facilitate Diffusion, encoded by U1S_RS05905.
- H+ [extracellular space] + Uridine [extracellular space] ⇌ H+ [cytosol] + Uridine [cytosol]. Uridine Transport in via Proton Symport Reversible, encoded by U1S_RS15045.
- Sodium [extracellular space] + Uridine [extracellular space] → Sodium [cytosol] + Uridine [cytosol]. Uridine Transport in via Sodium Symport, encoded by U1S_RS14085.
- H+ [extracellular space] + L-valine [extracellular space] ⇌ H+ [cytosol] + L-valine [cytosol]. L-valine reversible transport via proton symport, encoded by U1S_RS08845 or U1S_RS10565 or U1S_RS14055.
- Sodium [extracellular space] + L-valine [extracellular space] → Sodium [cytosol] + L-valine [cytosol]. L-Valine Transport in via Sodium Symport, encoded by 1158685.3.2148_27.peg.
- H+ [extracellular space] + Xanthine [extracellular space] → H+ [cytosol] + Xanthine [cytosol]. xanthine transport in via proton symport, encoded by 1158685.3.1167.peg.
- ATP [cytosol] + H2O [cytosol] + Zinc [extracellular space] → ADP [cytosol] + H+ [cytosol] + phosphate [cytosol] + Zinc [cytosol]. zinc transport via ABC system (EC 3.6.3.5), encoded by U1S_RS11570 and U1S_RS11565 and unknown gene.
- L-glutamate [extracellular space] + Sodium [extracellular space] → L-glutamate [cytosol] + Sodium [cytosol]. Major Facilitator (Mfs) Tcdb:2.A.18.6.3, encoded by U1S_RS06190.
- formaldehyde [extracellular space] ⇌ formaldehyde [cytosol]. Free Diffusion, no gene assigned.
- Chloride [extracellular space] ⇌ Chloride [cytosol]. Major Facilitator(MFS) TCDB:2.A.1.14.6, no gene assigned.
- 7-Aminoclonazepam [extracellular space] ⇌ 7-Aminoclonazepam [cytosol]. 7-Aminoclonazepam transport, reversible, hypothetical reaction, no gene assigned.
- 7-Amino Nitrozepam [extracellular space] ⇌ 7-Amino Nitrozepam [cytosol]. 7-Amino Nitrozepam transport, reversible, hypothetical reaction, no gene assigned.
- Chloramphenicol [extracellular space] ⇌ Chloramphenicol [cytosol]. Chloramphenicol transport, reversible, hypothetical reaction, no gene assigned.
- Clonazepam [extracellular space] ⇌ Clonazepam [cytosol]. Clonazepam transport, reversible, hypothetical reaction, no gene assigned.
- Nitrosochloramphenicol [extracellular space] ⇌ Nitrosochloramphenicol [cytosol]. Nitrosochloramphenicol transport, reversible, hypothetical reaction, no gene assigned.
- Nitrazepam, Benzalin, Neozepam [extracellular space] ⇌ Nitrazepam, Benzalin, Neozepam [cytosol]. Nitrazepam transport, reversible, hypothetical reaction, no gene assigned.
- Adenosylcobalamin [extracellular space] + ATP [cytosol] + H2O [cytosol] → Adenosylcobalamin [cytosol] + ADP [cytosol] + H+ [cytosol] + phosphate [cytosol]. Adenosylcobalamin transport via ABC system, encoded by 1158685.3.1362_55.peg or 1158685.3.250_55.peg.
- Adenosylcobalamin [cytosol] → Adenosylcobalamin [extracellular space]. Release of B12 by SIMPle Diffusion, no gene assigned.
- ATP [cytosol] + Cob(I)alamin [extracellular space] + H2O [cytosol] → ADP [cytosol] + Cob(I)alamin [cytosol] + H+ [cytosol] + phosphate [cytosol]. Cob(1)alamin transport via ABC system (EC 3.6.3.33), no gene assigned.
- Cob(I)alamin [cytosol] → Cob(I)alamin [extracellular space]. Cobalamin secretion, no gene assigned.
- ATP [cytosol] + Cu2+ [extracellular space] + H2O [cytosol] → ADP [cytosol] + Cu2+ [cytosol] + H+ [cytosol] + phosphate [cytosol]. Copper transport via ABC system (EC 3.6.3.4), encoded by U1S_RS07230.
- ATP [cytosol] + Cu2+ [cytosol] + H2O [cytosol] → ADP [cytosol] + Cu2+ [extracellular space] + H+ [cytosol] + phosphate [cytosol]. Copper export via ATPase (EC 3.6.3, 3.6.3.4), encoded by U1S_RS07230.
- ATP [cytosol] + H2O [cytosol] + potassium [extracellular space] → ADP [cytosol] + H+ [extracellular space] + potassium [cytosol] + phosphate [cytosol]. H+/K+ Gastric/Non-Gastric P-ATPase And ABC ATPase (EC 3.6.3.10, 3.6.3.12), encoded by (U1S_RS08310 or U1S_RS04875) or (U1S_RS08305 or U1S_RS04880) or (U1S_RS04870 or U1S_RS08315).
- potassium [extracellular space] ⇌ potassium [cytosol]. potassium transport via uniport reversible (facilitated diffusion), no gene assigned.
- H+ [extracellular space] + potassium [cytosol] → H+ [cytosol] + potassium [extracellular space]. potassium proton antiporter irreversible, encoded by U1S_RS17710.
- potassium [cytosol] + Ammonium [extracellular space] → potassium [extracellular space] + Ammonium [cytosol]. ammonium transport out via K+ antiport, encoded by U1S_RS04690.
- ATP [cytosol] + H2O [cytosol] + magnesium [extracellular space] → ADP [cytosol] + H+ [cytosol] + magnesium [cytosol] + phosphate [cytosol]. magnesium transport via ABC system (EC 3.6.3.2), no gene assigned.
- magnesium [cytosol] ⇌ magnesium [extracellular space]. magnesium transport in/out via permease (no H+), encoded by U1S_RS06350 or U1S_RS06200.
- ATP [cytosol] + H2O [cytosol] + D-ribose [cytosol] → ADP [cytosol] + H+ [cytosol] + phosphate [cytosol] + D-ribose [extracellular space]. D-ribose transport out via ABC system, encoded by U1S_RS13880 and unknown genes.
- ATP [cytosol] + H2O [cytosol] + D-ribose [extracellular space] → ADP [cytosol] + H+ [cytosol] + phosphate [cytosol] + D-ribose [cytosol]. D-ribose transport via ABC system (EC 3.6.3.17), encoded by (U1S_RS13880 and unknown genes or U1S_RS13885.